formaldehyde assimilation I (serine pathway) in Streptococcus constellatus subsp. constellatus
Subsystem of Generated by homology with MetaCyc database (JunGeng/Microbiota-D3), a genome-scale metabolic model of Streptococcus constellatus subsp. constellatus. It holds 5 reactions and 5 genes.

1. serine hydroxymethyltransferase;5,10-methylenetetrahydrofolate:glycine hydroxymethyltransferase, EC 2.1.2.1
   L-serine + H4PteGlun <-> glycine + (-)CH2H4folate + H2O  (system)
   Genes: glyA
   Rhea 15484; KEGG R00945

2. glycerate 2-kinase, EC 2.7.1.165
   ATP + (R)-glycerate -> 2-phospho-D-glycerate + ADP + H+  (system)
   Genes: I6J13_RS02825
   Rhea 27378; KEGG R08572

3. 2,3-bisphosphoglycerate-dependent phosphoglycerate mutase, EC 5.4.2.11
   2-phospho-D-glycerate <-> 3-phospho-D-glycerate  (system)
   Genes: I6J13_RS04295

4. enolase;phosphoglycerate enolase;phosphopyruvate hydratase, EC 4.2.1.11
   2-phospho-D-glycerate <-> phosphoenolpyruvate + H2O  (system)
   Genes: eno
   Rhea 10167; KEGG R00658

5. phosphoenolpyruvate carboxylase, EC 4.1.1.31
   hydrogencarbonate + phosphoenolpyruvate -> oxaloacetate + phosphate  (system)
   Genes: ppc
   KEGG R00345

Genes: glyA, I6J13_RS04295, I6J13_RS02825, eno, ppc